Cardiolipin Biosynthesis CL(14:0/14:1(11Z)/16:0/24:1(11Z)) (SMP0007490, PW008348)

Organism: Saccharomyces cerevisiae
Category: Metabolite Pathway / Metabolic

Description:
The biosynthesis of cardiolipin (CL) begins in the endoplasmic reticulum. Glycerone phosphate interacts with an NADPH resulting in the release of NADP and glycerol 3-phosphate. Glycerol 3-phosphate reacts with glycerol-3-phosphate O-acyltransferase resulting in the release of 1-acyl-sn-glycerol 3-phosphate (lysophosphatidic acid or LysoPA). The resulting compound reacts with an acyl-CoA via lysophosphatidate acyltransferase, resulting in the release of a phosphatidic acid (PA or 1,2-diacyl-sn-glycerol 3-phosphate). Phosphatidic acid is transported to the mitochondrial outer membrane. Once in, it gets transported into the mitochondrial inner membrane. The phosphatidic acid reacts with cytidine triphosphate through a phosphatidate cytidyltransferase resulting in the release of a CDP-diacylglycerol (CDP-DG). The resulting compound reacts with a glycerol 3-phosphate through a CDP-diacylglycerol-glycerol-3-phosphate 3-phosphatidyltransferase resulting in the release of cytidine monophosphate and phosphatidylglycerophosphate (PGP). PGP reacts with phosphatidylglycerophosphatase GEP4 resulting in the release of phosphatidylglycerol (PG). PG reacts with a CDP-DG through a cardiolipin synthase resulting in the release of CL and cytidine monophosphate. Cardiolipin remodelling begins with the removal of an acyl chain to form 1-monolysocardiolipin (1-MLCL) via the lipase Cld1p. This is followed by the enzyme Taz1p transferring an acyl chain from a phospholipid (e.g. phosphatidylcholine) to reform cardiolipin.

Proteins:
Glycerol-3-phosphate O-acyltransferase 2 (GPT2, P36148); Glycerol-3-phosphate O-acyltransferase 1 (SCT1, P32784); acyl-CoA:lyso-phospholipid acyltransferase (ALE1, Q08548); Probable 1-acyl-sn-glycerol-3-phosphate acyltransferase (SLC1, P33333); Lipase 4 (TGL4, P36165); Lysophosphatidic acid:oleoyl-CoA acyltransferase 1 (LOA1, Q06508); Lipase 5 (TGL5, Q12043); CDP-diacylglycerol--glycerol-3-phosphate 3-phosphatidyltransferase (PGS1, P25578); Phosphatidate cytidylyltransferase, mitochondrial (TAM41, P53230); Phosphatidylglycerophosphatase GEP4, mitochondrial (GEP4, P38812); Protein UPS1, mitochondrial (UPS1, Q05776); Mitochondrial distribution and morphology protein 34 (MDM34, P53083); Phosphatidate cytidylyltransferase (CDS1, P38221); Mitochondrial distribution and morphology protein 35 (MDM35, O60200); Maintenance of mitochondrial morphology protein 1 (MMM1, P41800); Mitochondrial distribution and morphology protein 10 (MDM10, P18409); Mitochondrial distribution and morphology protein 12 (MDM12, Q92328); Cardiolipin synthase (CMP-forming) (CRD1, Q07560); lipase Cldp1 (CENPK1137D_3078, N1P9W4); transacylase Taz1p (CENPK1137D_1833, N1NWI7)

Metabolites:
(2E)-Hexadecenoyl-CoA; 1-MLCL(0:0/16:0/16:0/16:0); 1-palmitoylglycerol 3-phosphate; 2-MLCL(16:0/16:0/16:0/0:0); CDP-DG(14:0/14:1(11Z)); CDP-DG(16:0/24:1(11Z)); CL(14:0/14:1(11Z)/16:0/24:1(11Z)); Coenzyme A; Cytidine monophosphate; Cytidine triphosphate; Glycerol 3-phosphate; Glycerone phosphate; Hydrogen Ion; NADP; NADPH; PA(14:0/14:1(11Z)); PG(16:0/16:0); PGP(16:0/16:0); Palmityl-CoA; Phosphate; Pyrophosphate; Water

Reactions and transport:
1. Hydrogen Ion + Glycerone phosphate + NADPH => NADP + Glycerol 3-phosphate
2. (2E)-Hexadecenoyl-CoA + Glycerol 3-phosphate => Coenzyme A + 1-palmitoylglycerol 3-phosphate; catalysed by Glycerol-3-phosphate O-acyltransferase (GPT2, SCT1)
3. Palmityl-CoA + 1-palmitoylglycerol 3-phosphate => Coenzyme A + PA(14:0/14:1(11Z)); catalysed by oleoyl-CoA: lysophosphatidate acyltransferase (LOA1, ALE1, TGL4, SLC1, TGL5)
4. Transport: PA(14:0/14:1(11Z)) [Mitochondrial Outer Membrane] => PA(14:0/14:1(11Z)) [Inner Membrane]; transporter: Ups1/Mdm35p heterodimer (UPS1, MDM35)
5. Transport: PA(14:0/14:1(11Z)) [Endoplasmic Reticulum] => PA(14:0/14:1(11Z)) [Mitochondrial Outer Membrane]; transporter: ERMES COMPLEX (MMM1, MDM12, MDM10, MDM34)
6. PA(14:0/14:1(11Z)) + Cytidine triphosphate + Hydrogen Ion => CDP-DG(14:0/14:1(11Z)) + Pyrophosphate; catalysed by Phosphatidate cytidylyltransferase (CDS1, TAM41); EC 2.7.7.41
7. CDP-DG(14:0/14:1(11Z)) + Glycerol 3-phosphate => Cytidine monophosphate + PGP(16:0/16:0) + Hydrogen Ion; catalysed by CDP-diacylglycerol--glycerol-3-phosphate 3-phosphatidyltransferase (PGS1); EC 2.7.8.5
8. Water + PGP(16:0/16:0) => PG(16:0/16:0) + Phosphate; catalysed by Phosphatidylglycerophosphatase GEP4, mitochondrial (GEP4); EC 3.1.3.27
9. PG(16:0/16:0) + CDP-DG(16:0/24:1(11Z)) => Cytidine monophosphate + Hydrogen Ion + CL(14:0/14:1(11Z)/16:0/24:1(11Z)); catalysed by Cardiolipin synthase (CMP-forming) (CRD1); EC 2.7.8.41
10. CL(14:0/14:1(11Z)/16:0/24:1(11Z)) => CL(14:0/14:1(11Z)/16:0/24:1(11Z)) (the change is not specified)
11. CL(14:0/14:1(11Z)/16:0/24:1(11Z)) => 1-MLCL(0:0/16:0/16:0/16:0); catalysed by lipase Cldp1 (CENPK1137D_3078)
12. 1-MLCL(0:0/16:0/16:0/16:0) => 2-MLCL(16:0/16:0/16:0/0:0)
13. 2-MLCL(16:0/16:0/16:0/0:0) => 2-MLCL(16:0/16:0/16:0/0:0) (the change is not specified)
14. 2-MLCL(16:0/16:0/16:0/0:0) => CL(14:0/14:1(11Z)/16:0/24:1(11Z)); catalysed by transacylase Taz1p (CENPK1137D_1833)

References:
PMID 8196651, PMID 7961476, PMID 15210723, PMID 7476212, PMID 8789261, PMID 9169874, PMID 11544256, PMID 8196765, PMID 24374639, PMID 7608137, PMID 1332308, PMID 8972579, PMID 8203164